Path2Models BMID000000140363: Ascorbate and aldarate metabolism
Organism: Lactobacillus sakei subsp. sakei (strain 23K)
1 reaction and 1 gene.
The model assigns no subsystems; reactions are grouped by the KEGG pathway of their KEGG reaction, so a group may be only a fragment of its pathway. Arrows are two-way because the pipeline did not curate directions.

reaction | equation | compartment | EC | gene rule | PMID
MNXR4588_i: L-ribulose-5-phosphate 4-epimerase | D-xylulose 5-phosphate(2-) <=> L-ribulose 5-phosphate(2-) | intracellular | 5.1.3.4 | LSA1857 | -